Atrazine degradation in Lactiplantibacillus plantarum
Subsystem of Lactobacillus plantarum strain Nizo1837 (Tjmoutinho/Lactobacillus), a genome-scale metabolic model of Lactiplantibacillus plantarum. It holds 4 reactions and 3 genes.
The model file names no subsystems; reactions are grouped by the subsystem or pathway that their identifiers have in BiGG, VMH, KEGG or MetaCyc, so a group may be only a fragment of its pathway.

reaction | equation | compartment | EC | gene rule | PMID
rxn04779_c: rxn04779 | H2O + H+ + Cyromazine <-> NH3 + N-Cyclopropylammeline | cytosol | 3.5.4.- | 1590_._264_._peg_._2787 | -
rxn04780_c: rxn04780 | H2O + H+ + N-Cyclopropylammeline <-> NH3 + N-Cyclopropylammelide | cytosol | 3.5.4.- | 1590_._264_._peg_._2787 | -
rxn04781_c: rxn04781 | H2O + H+ + N-Cyclopropylammelide <-> Cyanuric acid + Cyclopropylamine | cytosol | 3.5.4.- | 1590_._264_._peg_._2787 | -
rxn03849_c: biuret amidohydrolase | H2O + Biuret <-> NH3 + Allophanate | cytosol | 3.5.1.84 | 1590_._264_._peg_._2168 or 1590_._264_._peg_._2767 | -